Pathway: Selenocompound metabolism - Geobacter sp. 60473
KEGG pathway gec00450
Organism: Geobacter sp. 60473 (Prokaryotes > Bacteria > Thermodesulfobacteriota > Geobacter)
The steps and any description are KEGG's general ones. This genome's genes are matched to them by orthology.
Only part of this genome's gene assignments is listed here.
Class: Metabolism > Metabolism of other amino acids

[Reactions]
  Hydrogen selenide => Selenophosphoric acid. ATP + Hydrogen selenide + H2O <=> AMP + Selenophosphoric acid + Orthophosphate (R03595, EC 2.7.9.3). Catalysed by selenide, water dikinase: selD (GEO60473_00630).
  L-Seryl-tRNA(Sec) + Selenophosphoric acid => L-Selenocysteinyl-tRNA(Sec). L-Seryl-tRNA(Sec) + Selenophosphoric acid <=> L-Selenocysteinyl-tRNA(Sec) + Orthophosphate (R08219, EC 2.9.1.1). Catalysed by L-seryl-tRNA(Ser) seleniumtransferase: selA (GEO60473_28060).
  Selenate => Adenylyl selenate. ATP + Selenate <=> Diphosphate + Adenylyl selenate (R04929, EC 2.7.7.4). Catalysed by sulfate adenylyltransferase subunit 2: GEO60473_11580.
  L-Selenomethionine => Selenomethionyl-tRNA(Met). ATP + L-Selenomethionine + tRNA(Met) <=> AMP + Diphosphate + Selenomethionyl-tRNA(Met) (R04773, EC 6.1.1.10). Catalysed by methionyl-tRNA synthetase: metG (GEO60473_07190).
  Selenite => Hydrogen selenide. Hydrogen selenide + 3 NADP+ + 3 H2O <=> Selenite + 3 NADPH + 5 H+ (R03596, EC 1.8.1.9). Catalysed by thioredoxin reductase (NADPH): trxB (GEO60473_33810).
  Methylselenic acid => Methaneselenol. 2 NADPH + 2 H+ + Methylselenic acid <=> 2 NADP+ + 2 H2O + Methaneselenol (R09372, EC 1.8.1.9). Catalysed by thioredoxin reductase (NADPH): trxB.
